Beta oxidation of branched-chain fatty acids (mitochondrial) in Homo sapiens
Subsystem of blankName (saracardoso/Metabolic_Models), a genome-scale metabolic model of Homo sapiens. It holds 13 reactions and 10 genes.

reaction | equation | compartment | EC | gene rule | PMID
MAR03522 | 4(R),8-dimethyl-nonanoyl-CoA + FAD → 4(R),8-dimethyl-trans-2-nonenoyl-CoA + FADH2 | mitochondria | 1.3.8.7, 1.3.8.8 | ACADL or ACADM | 10407780, 9819701, 9469587, 10407780, 9819701, 9469587
MAR03523 | 4(R),8-dimethyl-trans-2-nonenoyl-CoA + H2O → 3(S)-hydroxy-4(R),8-dimethyl-nonanoyl-CoA | mitochondria | 4.2.1.17 | HADHA and EHHADH and ECHS1 | 10407780, 9819701, 9469587, 10407780, 9819701, 9469587
MAR03524 | 3(S)-hydroxy-4(R),8-dimethyl-nonanoyl-CoA + NAD+ → 3-oxo-4(R),8-dimethyl-nonanoyl-CoA + H+ + NADH | mitochondria | 1.1.1.35, 1.1.1.211 | HSD17B10 and HADHA and HADH | 10407780, 9819701, 9469587, 10407780, 9819701, 9469587
MAR03525 | 3-oxo-4(R),8-dimethyl-nonanoyl-CoA + CoA → 2(R),6-dimethyl-heptanoyl-CoA + acetyl-CoA | mitochondria | 2.3.1.16, 1.1.1.211 | HADHA and HADHB and ACAA2 | 10407780, 9819701, 9469587, 10407780, 9819701, 9469587
MAR03526 | 2(R),6-dimethyl-heptanoyl-CoA → 2(S),6-dimethyl-heptanoyl-CoA | mitochondria | 5.1.99.4 | AMACR | 10407780, 9819701, 9469587, 10407780, 9819701, 9469587
MAR03527 | 2(S),6-dimethyl-heptanoyl-CoA + FAD → 2,6-dimethyl-trans-2-heptenoyl-CoA + FADH2 | mitochondria | 1.3.8.7, 1.3.8.8 | ACADL or ACADM | 10407780, 9819701, 9469587, 9819701, 9469587, 10407780
MAR03528 | 2,6-dimethyl-trans-2-heptenoyl-CoA + H2O → 3(S)-hydroxy-2(S),6-dimethyl-heptanoyl-CoA | mitochondria | 4.2.1.17 | HADHA and EHHADH and ECHS1 | 9469587, 10407780, 9819701, 9469587, 10407780, 9819701
MAR03529 | 3(S)-hydroxy-2(S),6-dimethyl-heptanoyl-CoA + NAD+ → 3-oxo-(2S)-methylisocapryloyl-CoA + H+ + NADH | mitochondria | 1.1.1.35, 1.1.1.211 | HSD17B10 and HADHA and HADH | 10407780, 9819701, 9469587, 10407780, 9819701, 9469587
MAR03530 | 3-oxo-(2S)-methylisocapryloyl-CoA + CoA → 4-methyl-pentanoyl-CoA + propanoyl-CoA | mitochondria | 2.3.1.16, 1.1.1.211 | HADHA and HADHB and ACAA2 | 10407780, 9819701, 9469587, 10407780, 9819701, 9469587
MAR03531 | 4-methyl-pentanoyl-CoA + FAD → 4-methyl-trans-2-pentenoyl-CoA + FADH2 | mitochondria | 1.3.8.7, 1.3.8.8 | ACADL or ACADM | 9469587, 9819701, 9819701, 10407780, 10407780, 9469587
MAR03532 | 4-methyl-trans-2-pentenoyl-CoA + H2O → 3(S)-hydroxy-4-methyl-pentanoyl-CoA | mitochondria | 4.2.1.17 | HADHA and EHHADH and ECHS1 | 10407780, 9819701, 9469587, 10407780, 9819701, 9469587
MAR03533 | 3(S)-hydroxy-4-methyl-pentanoyl-CoA + NAD+ → 3-oxo-4-methyl-pentanoyl-CoA + H+ + NADH | mitochondria | 1.1.1.35, 1.1.1.211 | HSD17B10 and HADHA and HADH | 10407780, 9819701, 9469587, 10407780, 9819701, 9469587
MAR03534 | 3-oxo-4-methyl-pentanoyl-CoA + CoA → acetyl-CoA + isobutyryl-CoA | mitochondria | 2.3.1.16, 1.1.1.211 | HADHA and HADHB and ACAA2 | 10407780, 9819701, 9469587, 10407780, 9819701, 9469587